Pyrimidine metabolism in Prevotella sp. 885 (metagenomic species pangenome msp_0229)
Subsystem of Gut microbiome atlas model msp_0229, a genome-scale metabolic model of Prevotella sp. 885 (metagenomic species pangenome msp_0229). It holds 49 reactions.
The model file names no subsystems; reactions are grouped by the subsystem or pathway that their identifiers have in BiGG, VMH, KEGG or MetaCyc, so a group may be only a fragment of its pathway.

1. rxn00107, EC 2.7.4.6
   ATP + 2'-Deoxy-5-hydroxymethylcytidine-5'-diphosphate <=> ADP + 2'-Deoxy-5-hydroxymethylcytidine-5'-triphosphate  (cytosol)

2. ATP:nucleoside-diphosphate phosphatransferase (rxn00117), EC 2.7.4.6
   ATP + UDP <=> ADP + UTP  (cytosol)

3. UTP:cytidine 5'-phosphotransferase (rxn00368), EC 2.7.1.48
   UTP + Cytidine => UDP + CMP  (cytosol)

4. UTP:ammonia ligase(ADP-forming) (rxn00410), EC 6.3.4.2
   ATP + NH3 + UTP <=> ADP + Phosphate + CTP + 2 H+  (cytosol)

5. ATP:nucleoside-diphosphate phosphatransferase (rxn00409), EC 2.7.4.6
   ATP + CDP <=> ADP + CTP  (cytosol)

6. UTP:ammonia ligase(ADP-forming) (rxn00412), EC 6.3.4.2
   H2O + ATP + L-Glutamine + UTP => ADP + Phosphate + L-Glutamate + CTP + 2 H+  (cytosol)

7. UTP:uridine 5'-phosphotransferase (rxn00712), EC 2.7.1.48
   UTP + Uridine => UDP + UMP  (cytosol)

8. ATP:nucleoside-phosphate phosphotransferase (rxn00119), EC 2.7.4.4, 2.7.4.14, 2.7.4.22, 2.7.4.-
   ATP + UMP <=> ADP + UDP  (cytosol)

9. Uridine 5'-monophosphate phosphohydrolase (rxn00708), EC 3.1.3.5, 3.1.3.5
   H2O + UMP => Phosphate + H+ + Uridine  (cytosol)

10. ATP:uridine 5'-phosphotransferase (rxn00709), EC 2.7.1.48
   ATP + Uridine => ADP + UMP  (cytosol)

11. Orotidine-5'-phosphate carboxy-lyase (rxn00710), EC 4.1.1.23
   H+ + Orotidylic acid <=> CO2 + UMP  (cytosol)

12. GTP:uridine 5'-phosphotransferase (rxn00713), EC 2.7.1.48
   GTP + Uridine => GDP + UMP  (cytosol)

13. ITP:uridine 5'-phosphotransferase (rxn00715), EC 2.7.1.48
   ITP + Uridine => IDP + UMP  (cytosol)

14. Uridine:orthophosphate ribosyltransferase (rxn01366), EC 2.4.2.2, 2.4.2.3
   Phosphate + H+ + Uridine <=> Uracil + Ribose 1-phosphate  (cytosol)

15. UMP:pyrophosphate phosphoribosyltransferase (rxn00711), EC 2.4.2.9
   Uracil + PRPP => PPi + UMP  (cytosol)

16. deoxyuridine:orthophosphate 2-deoxy-D-ribosyltransferase (rxn01799), EC 2.4.2.1, 2.4.2.4, 2.4.2.23, 2.4.2.2
   Phosphate + H+ + Deoxyuridine <=> Uracil + deoxyribose-1-phosphate  (cytosol)

17. dGTP:uridine 5'-phosphotransferase (rxn01370), EC 2.7.1.48
   dGTP + Uridine => UMP + dGDP  (cytosol)

18. dUTP:uridine 5'-phosphotransferase (rxn01679), EC 2.7.1.48
   Uridine + dUTP => UMP + dUDP  (cytosol)

19. ATP:dTMP phosphotransferase (rxn01517), EC 2.7.4.4, 2.7.4.9
   ATP + dUMP <=> ADP + dUDP  (cytosol)

20. ATP:nucleoside-diphosphate phosphatransferase (rxn01678), EC 2.7.4.6
   ATP + dUDP <=> ADP + dUTP  (cytosol)

21. dUTP nucleotidohydrolase (rxn01519), EC 3.6.1.19, 3.6.1.23
   H2O + dUTP => PPi + dUMP  (cytosol)

22. 5'-nucleotidase (dUMP) (rxn01521), EC 3.1.3.5, 3.1.3.5
   H2O + dUMP => Phosphate + H+ + Deoxyuridine  (cytosol)

23. ATP:deoxyuridine 5'-phosphotransferase (rxn01518), EC 2.7.1.21
   ATP + Deoxyuridine => ADP + dUMP  (cytosol)

24. dUTP:cytidine 5'-phosphotransferase (rxn01706), EC 2.7.1.48
   dUTP + Cytidine => CMP + dUDP  (cytosol)

25. Ribonucleotide reductase: UTP (rxn05236), EC 1.17.4.2
   UTP + trdrd => H2O + dUTP + trdox  (cytosol)

26. Cytidine-5'-monophosphate phosphoribo(deoxyribo)hydrolase (rxn00362), EC 3.2.2.10
   H2O + CMP <=> ribose-5-phosphate + Cytosine  (cytosol)

27. Cytosine aminohydrolase (rxn00717), EC 3.5.4.1
   H2O + H+ + Cytosine => NH3 + Uracil  (cytosol)

28. Cytidine-5'-monophosphate phosphohydrolase (rxn00363), EC 3.1.3.5, 3.1.3.5
   H2O + CMP => Phosphate + H+ + Cytidine  (cytosol)

29. ATP:cytidine 5'-phosphotransferase (rxn00365), EC 2.7.1.48
   ATP + Cytidine => ADP + CMP  (cytosol)

30. GTP:cytidine 5'-phosphotransferase (rxn00369), EC 2.7.1.48
   GTP + Cytidine => GDP + CMP  (cytosol)

31. ITP:cytidine 5'-phosphotransferase (rxn00707), EC 2.7.1.48
   ITP + Cytidine => CMP + IDP  (cytosol)

32. Cytidine aminohydrolase (rxn01368), EC 3.5.4.5
   H2O + H+ + Cytidine => NH3 + Uridine  (cytosol)

33. dGTP:cytidine 5'-phosphotransferase (rxn01510), EC 2.7.1.48
   dGTP + Cytidine => CMP + dGDP  (cytosol)

34. ATP:CMP phosphotransferase (rxn00364), EC 2.7.4.14
   ATP + CMP <=> ADP + CDP  (cytosol)

35. Carbon-dioxide:L-glutamine amido-ligase (ADP-forming, (rxn00414), EC 6.3.5.5
   H2O + 2 ATP + L-Glutamine + H2CO3 => 2 ADP + Phosphate + L-Glutamate + H+ + Carbamoylphosphate  (cytosol)

36. Carbamoyl-phosphate:L-aspartate carbamoyltransferase (rxn01018), EC 2.1.3.2
   L-Aspartate + Carbamoylphosphate => Phosphate + 2 H+ + N-Carbamoyl-L-aspartate  (cytosol)

37. (S)-Dihydroorotate amidohydrolase (rxn01465), EC 3.5.2.3
   H2O + S-Dihydroorotate <=> H+ + N-Carbamoyl-L-aspartate  (cytosol)

38. 5-Methylcytosine aminohydrolase (rxn01025), EC 3.5.4.1
   H2O + H+ + 5-Methylcytosine => NH3 + Thymine  (cytosol)

39. ATP:dTMP phosphotransferase (rxn01513), EC 2.7.4.12, 2.7.4.9
   ATP + dTMP <=> ADP + dTDP  (cytosol)

40. Deoxycytidine aminohydrolase (rxn01800), EC 3.5.4.14, 3.5.4.5
   H2O + H+ + Deoxycytidine => NH3 + Deoxyuridine  (cytosol)

41. 2',3'-Cyclic UMP 3'-nucleotidohydrolase (rxn02522), EC 3.1.4.16
   H2O + 2',3'-Cyclic UMP => 3'-UMP  (cytosol)

42. Uridine 3'-monophosphate phosphohydrolase (rxn01367), EC 3.1.3.6
   H2O + 3'-UMP => Phosphate + H+ + Uridine  (cytosol)

43. 2',3'-Cyclic CMP 3'-nucleotidohydrolase (rxn02762), EC 3.1.4.16
   H2O + 2',3'-Cyclic CMP => 3'-CMP  (cytosol)

44. Cytidine 3'-phosphate phosphohydrolase (rxn01704), EC 3.1.3.6
   H2O + 3'-CMP => Phosphate + H+ + Cytidine  (cytosol)

45. TRDR (rxn05289), EC 1.6.4.5, 1.8.1.9
   NADP + trdrd => NADPH + H+ + trdox  (cytosol)

46. 2'-Deoxyuridine 5'-diphosphate:oxidized-thioredoxin (rxn06075), EC 1.17.4.1
   UDP + trdrd => H2O + dUDP + trdox  (cytosol)

47. (S)-Dihydroorotate:oxygen oxidoreductase (rxn01360), EC 1.3.3.1, 1.3.99.11
   O2 + S-Dihydroorotate => H2O2 + Orotate  (cytosol)

48. (S)-Dihydroorotate:(acceptor) oxidoreductase (rxn01361), EC 1.3.1.14, 1.3.99.11, 1.3.3.2
   NADH + H+ + Orotate => NAD + S-Dihydroorotate  (cytosol)

49. Orotidine-5'-phosphate:pyrophosphate phosphoribosyltransferase (rxn01362), EC 2.4.2.10
   PRPP + Orotate => PPi + Orotidylic acid  (cytosol)